1520827.0 (lanl/friendlyNets): Porphyrin and chlorophyll metabolism
Organism: Lachnospiraceae bacterium XBB1006
34 reactions and 20 genes.
The model file names no subsystems; reactions are grouped by the subsystem or pathway that their identifiers have in BiGG, VMH, KEGG or MetaCyc, so a group may be only a fragment of its pathway.

- Cob(I)yrinate diamide + ATP + H+ => Triphosphate + Adenosyl cobyrinate diamide in the cytosol. ATP:cob(I)yrinic acid-a,c-diamide Cobeta-adenosyltransferase (EC 2.5.1.17), encoded by SFQ32079.1.
- 4 H2O + 4 ATP + 4 L-Glutamine + Adenosyl cobyrinate diamide => 4 ADP + 4 Phosphate + 4 L-Glutamate + 4 H+ + Adenosylcobyric acid in the cytosol. adenosylcobyric acid synthase (glutamine-hydrolysing) (EC 6.3.5.10), encoded by SFQ47192.1.
- tRNA-Glu + ATP + L-Glutamate => L-Glutamyl-tRNA-Glu + PPi + AMP + H+ in the cytosol. L-Glutamate:tRNA(Glu) ligase (AMP-forming) (EC 6.1.1.17, 6.1.1.24), encoded by SFP90669.1 or SFP90669.1.
- (R)-1-Aminopropan-2-yl phosphate + Adenosylcobyric acid + ATP => Adenosyl cobinamide phosphate + ADP + Phosphate + H+ in the cytosol. adenosylcobyric acid:(R)-1-aminopropan-2-yl phosphate ligase (EC 6.3.1.10), encoded by SFQ47263.1.
- GTP + Adenosyl cobinamide phosphate => Adenosylcobinamide-GDP + PPi + H+ in the cytosol. Adenosyl cobinamide phosphate guanyltransferase (EC 2.7.7.62), encoded by SFQ47217.1.
- alpha-Ribazole + Adenosylcobinamide-GDP <=> Calomide + H+ + GMP in the cytosol. Adenosylcobalamin 5'-phosphate synthase (EC 2.7.8.26), encoded by SFQ47230.1.
- 1-Aminopropan-2-ol + ATP + Adenosylcobyric acid => ADP + Phosphate + H+ + Adenosyl cobinamide in the cytosol. adenosylcobyric acid:(R)-1-aminopropan-2-ol ligase (ADP-forming) (EC 6.3.1.10), encoded by SFQ47263.1.
- Adenosyl cobinamide + ATP => ADP + H+ + Adenosyl cobinamide phosphate in the cytosol. Adenosyl cobinamide kinase (EC 2.7.1.156), encoded by SFQ47217.1.
- GTP + Adenosyl cobinamide => GDP + H+ + Adenosyl cobinamide phosphate in the cytosol. rxn04413 (EC 2.7.1.156), encoded by SFQ47217.1.
- L-Threonine phosphate + H+ => CO2 + (R)-1-Aminopropan-2-yl phosphate in the cytosol. L-threonine-O-3-phosphate carboxy-lyase (EC 4.1.1.81), encoded by SFQ47277.1.
- 5-Aminolevulinate <=> L-Glutamate1-semialdehyde in the cytosol. (S)-4-Amino-5-oxopentanoate 4,5-aminomutase (EC 5.4.3.8), encoded by SFQ25204.1.
- NAD + H+ + 2 Cbl <=> 2 Vitamin B12r + NADH in the cytosol. cob(I)alamin:NAD+ oxidoreductase (EC 1.16.1.4), encoded by SFQ13706.1.
- Cobinamide + ATP + H+ => Triphosphate + Adenosyl cobinamide in the cytosol. ATP:cobinamide Cobeta-adenosyltransferase (EC 2.5.1.17), encoded by SFQ32079.1.
- ATP + Cbl => Calomide + Triphosphate in the cytosol. ATP:cob(I)alamin Co-beta-adenosyltransferase (EC 2.5.1.17), encoded by SFQ32079.1.
- Dimethylbenzimidazole + Nicotinate ribonucleotide <=> H+ + Niacin + alpha-Ribazole 5'-phosphate in the cytosol. Nicotinate-nucleotide:dimethylbenzimidazole phospho-D-ribosyltransferase (EC 2.4.2.21), encoded by SFQ47205.1.
- alpha-Ribazole 5'-phosphate + H2O => alpha-Ribazole + Phosphate in the cytosol. alpha-ribazole 5-phosphate phosphatase (EC 3.1.3.73), encoded by SFQ47250.1.
- Cobalt-precorrin 3 + S-Adenosyl-L-methionine <=> S-Adenosyl-homocysteine + Cobalt-precorrin 4 in the cytosol. precorrin-3B C17-methyltransferase (EC 2.1.1.131), encoded by SFQ47340.1.
- S-Adenosyl-L-methionine + Cobalt-precorrin 4 <=> S-Adenosyl-homocysteine + Cobalt-precorrin 5 + H+ in the cytosol. cobalt-precorrin-4 methyltransferase (EC 2.1.1.133), encoded by SFQ47313.1.
- S-Adenosyl-L-methionine + Cobalt-precorrin 5B <=> Cobalt-precorrin 6 + S-Adenosyl-homocysteine + H+ in the cytosol. S-adenosyl-L-methionine:cobalt-precorrin-5B (C1)-methyltransferase (EC 2.1.1.195), encoded by SFQ47303.1.
- Cobalt-precorrin 6B + S-Adenosyl-L-methionine <=> S-Adenosyl-homocysteine + H+ + Cobalt-precorrin 7 in the cytosol. rxn07588 (EC 2.1.1.-, 2.1.1.132), encoded by SFQ47351.1.
- S-Adenosyl-L-methionine + Cobalt-precorrin 7 <=> S-Adenosyl-homocysteine + H+ + Cobalt-precorrin 8 in the cytosol. S-adenosyl-L-methionine:cobalt-precorrin-7 C5-methyltransferase (EC 2.1.1.289), encoded by SFQ47351.1.
- S-Adenosyl-L-methionine + Cobalt-precorrin 2 <=> Cobalt-factor III + S-Adenosyl-homocysteine + H+ in the cytosol. S-adenosyl-L-methionine:cobalt-factor-II C20-methyltransferase (EC 2.1.1.151), encoded by SFQ30622.1.
- Cobalt-precorrin 8 + 2 H+ <=> Cobyrinate in the cytosol. precorrin-8X methylmutase (EC 5.4.1.2, 5.4.99.60), encoded by SFQ47292.1.
- 2 H2O + 2 ATP + 2 L-Glutamine + Cobyrinate => Cob(II)yrinate diamide + 2 ADP + 2 Phosphate + 2 L-Glutamate + 2 H+ in the cytosol. cobyrinate:L-glutamine amido-ligase (ADP-forming) (EC 6.3.5.11), encoded by SFQ47363.1.
- Cobalt-precorrin 7 + S-Adenosyl-L-methionine => CO2 + S-Adenosyl-homocysteine + Cobalt-precorrin 8 in the cytosol. S-adenosyl-L-methionine:precorrin-7 C15-methyltransferase (C-12-decarboxylating) (EC 2.1.1.196), encoded by SFQ47351.1.
- NADPH + H+ + Cobalt-precorrin 6 <=> NADP + Cobalt-precorrin 6B in the cytosol. precorrin-6A reductase (EC 1.3.1.54), encoded by SFQ47351.1.
- H2O + Cobalt-precorrin 5 <=> Cobalt-precorrin 5B + Acetaldehyde in the cytosol. cobalt-precorrin 5A acylhydrolase (EC 3.7.1.12), encoded by SFQ47326.1.
- 2 5-Aminolevulinate => 2 H2O + H+ + Porphobilinogen in the cytosol. 5-aminolevulinate hydro-lyase (adding 5-aminolevulinate and cyclizing; porphobilinogen-forming) (EC 4.2.1.24), no gene assigned.
- 4 Porphobilinogen + H2O => Hydroxymethylbilane + 4 NH3 in the cytosol. porphobilinogen:(4-[2-carboxyethyl]-3-[carboxymethyl]pyrrol-2-yl)methyltransferase (hydrolysing) (EC 2.5.1.61, 4.3.1.8), no gene assigned.
- Hydroxymethylbilane => UroporphyrinogenIII + H2O in the cytosol. Hydroxymethylbilane hydro-lyase(cyclizing) (EC 4.2.1.75), no gene assigned.
- 2 S-Adenosyl-L-methionine + UroporphyrinogenIII => 2 S-Adenosyl-homocysteine + H+ + Precorrin 2 in the cytosol. S-Adenosyl-L-methionine:uroporphyrin-III C-methyltransferase (EC 2.1.1.107), no gene assigned.
- Precorrin 2 + NAD => NADH + 2 H+ + Sirohydrochlorin in the cytosol. S-Adenosyl-L-methionine:uroporphyrin-III C-methyltransferase (EC 1.3.1.76), no gene assigned.
- Co2+ + Sirohydrochlorin <=> Cobalt-precorrin 2 + 2 H+ in the cytosol. sirohydrochlorin cobalt-lyase (EC 4.99.1.3), encoded by SFQ47145.1.
- Sirohydrochlorin + Fe2+ => 2 H+ + Siroheme in the cytosol. S-Adenosyl-L-methionine:uroporphyrin-III C-methyltransferase (EC 4.99.1.4), no gene assigned.